One subsystem of AGORA2 Escherichia coli DEC8E, a genome-scale metabolic model of Escherichia coli DEC8E, version 2.01: 7 reactions and 13 genes.

1. GTP:alpha-D-glucose-1-phosphate guanylyltransferase
   D-Glucose 1-phosphate + GTP + H+ → GDP-glucose + Diphosphate  (cytosol)
   Genes: WP_000011601.1 or BE87_RS18645

2. CDP-3,6-dideoxy-D-glucose 2-epimerase
   CDP-3,6-dideoxy-D-glucose ⇌ CDP-3,6-dideoxy-D-mannose  (cytosol)
   Genes: BE87_RS23710 or WP_000866672.1

3. ADP:glucose-1-phosphate adenylyltransferase
   ADP + D-Glucose 1-phosphate + H+ ⇌ ADP alpha-D-glucoside(2-) + phosphate  (cytosol)
   Genes: WP_001090361.1

4. Glucose-1-Phosphate Thymidylyltransferase, EC 2.7.7.24
   dTTP + D-Glucose 1-phosphate + H+ → dTDP-glucose(2-) + Diphosphate  (cytosol)
   Genes: BE87_RS21355 or BE87_RS23695

5. DTDPglucose 4, 6-Dehydratase, EC 4.2.1.46
   dTDP-glucose(2-) → dTDP-4-dehydro-6-deoxy-alpha-D-glucose(2-) + H2O  (cytosol)
   Genes: WP_001226587.1 or BE87_RS23700

6. ADP:D-ribose-5-phosphate adenylyltransferase
   ADP + H+ + alpha-D-Ribose 5-phosphate ⇌ ADPribose + phosphate  (cytosol)
   Genes: WP_000859525.1 or BE87_RS21920

7. ATP:D-ribose-5-phosphate 1-phosphotransferase
   ATP + alpha-D-Ribose 5-phosphate ⇌ ADP + H+ + D-Ribose 1,5-bisphosphate  (cytosol)
   Genes: WP_000068079.1 or BE87_RS16535

Genes: WP_000011601.1, BE87_RS18645, BE87_RS23710, WP_000866672.1, WP_001090361.1, BE87_RS21355, BE87_RS23695, WP_000859525.1, BE87_RS21920, WP_000068079.1, BE87_RS16535, WP_001226587.1, BE87_RS23700

Subsystem: Nucleotide sugar metabolism